glycolysis V (Pyrococcus) in an organism or community that the file does not name
Subsystem of output_orthofinder_from_ec042 (PaulineGHG/aucomana), a genome-scale metabolic model of an organism or community that the file does not name. It holds 7 reactions and 10 genes.

reaction | equation | compartment | EC | gene rule | PMID
enolase | 2-phospho-D-glycerate <-> H2O + phosphoenolpyruvate | cytosol | - | c3344 | -
pyruvate kinase I | phosphoenolpyruvate + ADP + H+ -> pyruvate + ATP | cytosol | - | (c2268) or (c2071) | -
phosphoenolpyruvate synthase (pyruvate, water dikinase (PEP synthase) | H2O + ATP + pyruvate <-> 2 H+ + phosphate + phosphoenolpyruvate + AMP | cytosol | - | c2098 | -
phosphoglycerate mutase 2 | 2-phospho-D-glycerate <-> 3-phospho-D-glycerate | cytosol | - | (c4438) or (c5482) | -
fructose-bisphosphate aldolase class 2 | β-D-fructose 1,6-bisphosphate <-> glycerone phosphate + D-glyceraldehyde 3-phosphate | cytosol | - | (c3503) or (c2623) | -
triosephosphate isomerase | D-glyceraldehyde 3-phosphate <-> glycerone phosphate | cytosol | - | c4871 | -
glucose-6-phosphate isomerase | D-glucopyranose 6-phosphate <-> β-D-fructofuranose 6-phosphate | cytosol | - | c4991 | -